# Galactose Degradation/Leloir Pathway (SMP0438260)

Organism: Sutterella wadsworthensis 3_1_45B
Category: Metabolite Pathway / Metabolic
Propagated by homology from SMP0000903

## Description
The degradation of galactose, also known as Leloir pathway, requires 3 main enzymes once Beta-D-galactose has been converted to galactose through an Aldose-1-epimerase. These are: galactokinase , galactose-1-phosphate uridylyltransferase and UDP-glucose 4-epimerase. Beta-D-galactose can be uptaken from the environment through a galactose proton symporter. It can also be produced by lactose degradation involving a lactose permease to uptake lactose from the environment and a beta-galactosidase to turn lactose into Beta-D-galactose. Galactose is degraded through the following process: Beta-D-galactose is introduced into the cytoplasm through a galactose proton symporter, or it can be synthesized from an alpha lactose that is introduced into the cytoplasm through a lactose permease. Alpha lactose interacts with water through a beta-galactosidase resulting in a beta-D-glucose and beta-D-galactose. Beta-D-galactose is isomerized into D-galactose. D-Galactose undergoes phosphorylation through a galactokinase, hence producing galactose 1 phosphate. On the other side of the pathway, a gluose-1-phosphate (product of the interaction of alpha-D-glucose 6-phosphate with a phosphoglucomutase resulting in a alpha-D-glucose-1-phosphate, an isomer of Glucose 1-phosphate, or an isomer of Beta-D-glucose 1-phosphate) interacts with UTP and a hydrogen ion in order to produce a uridine diphosphate glucose. This is followed by the interaction of galactose-1-phosphate with an established amount of uridine diphosphate glucose through a galactose-1-phosphate uridylyltransferase, which in turn output a glucose-1-phosphate and a uridine diphosphate galactose. The glucose -1-phosphate is transformed into a uridine diphosphate glucose through UTP--glucose-1-phosphate uridylyltransferase. The product, uridine diphosphate glucose, can undergo a reversible reaction in which it can be turned into uridine diphosphategalactose through an UDP-glucose 4-epimerase, and so the cycle can keep going as long as more lactose or galactose is imported into the cell.